Sphingolipid metabolism in Homo sapiens
Subsystem of blankName (saracardoso/Metabolic_Models), a genome-scale metabolic model of Homo sapiens. It holds 120 reactions and 134 genes.

- H+ + palmitoyl-CoA + serine -> 3-dehydrosphinganine + CO2 + CoA in the cytosol. MAR00738 (EC 2.3.1.50), encoded by SPTLC1 and SPTLC2 and SPTLC3. PMID 17023427, 9363775, 17331073, 11242114, 10722674, 12704216, 1317856. KEGG R01281; MetaNetX MNXR104347.
- 3-dehydrosphinganine + H+ + NADPH -> NADP+ + sphinganine in the cytosol. MAR00741 (EC 1.1.1.102), encoded by KDSR. PMID 15328338, 1317856. Rhea 22642, 22640; KEGG R02978; MetaNetX MNXR94866.
- ATP + sphinganine -> ADP + H+ + sphinganine-1-phosphate in the cytosol. MAR00744 (EC 2.7.1.91), encoded by SPHK2 or DBP or SPHK1. PMID 10947957, 10751414, 10802064, 11410609, 2061324. KEGG R02976; MetaNetX MNXR104439. Closed in the default model.
- H2O + sphinganine-1-phosphate -> Pi + sphinganine in the cytosol. MAR00746 (EC 3.1.3.4), encoded by PLPP1 or LPIN2 or LPIN3 or LPIN1 or PLPP2 or PLPP3. PMID 12411432, 12815058, 7575445. KEGG R06520; MetaNetX MNXR104280. Closed in the default model.
- sphinganine + acyl-CoA pool -> CoA + dihydroceramide pool + H+ in the cytosol. MAR00750 (EC 2.3.1.24), encoded by CERS4 or CERS5 or CERS2 or CERS3 or CERS6 or CERS1. PMID 16793762, 16100120, 18165233, 1317856, 9655376. Closed in the default model.
- dihydroceramide pool + H2O <-> sphinganine + fatty acid pool in the cytosol. MAR00753 (EC 3.5.1.23), encoded by ACER3 or ASAH1 or ACER1 or ACER2 or ASAH2. PMID 12133002, 4475632, 5810070. KEGG R06518.
- dihydroceramide pool + H+ + NADPH + O2 -> ceramide pool + 2 H2O + NADP+ in the cytosol. MAR00754 (EC 1.14.-.-), encoded by DEGS1 or DEGS2. PMID 11937514, 9188692, 16137923, 9312549, 9677340, 8449895, 10880336, 10722759, 11937514, 8449895, 11937514, 10722759, 11937514, 8449895, 10880336, 10722759, 10880336. MetaNetX MNXR103716. Closed in the default model.
- ceramide pool + PC-LD pool -> 1,2-diacylglycerol-LD-PC pool + SM pool in the cytosol. MAR00736 (EC 2.7.8.27), encoded by SGMS2 or SGMS1. PMID 17449912, 14685263, 19233134, 4339164, 4817756, 17982138. KEGG R08969; MetaNetX MNXR124952.
- H2O + SM pool -> ceramide pool + H+ + phosphocholine in the cytosol. MAR00795 (EC 3.1.4.12), encoded by SMPD3 or SMPD2 or SMPD4 or SMPD1 or ENPP7. PMID 10823942, 12885774, 37279. KEGG R02541; MetaNetX MNXR124176. Closed in the default model.
- ceramide pool + CoA + H+ -> sphingosine + acyl-CoA pool in the cytosol. MAR00758 (EC 2.3.1.24), encoded by CERS4 or CERS5 or CERS2 or CERS3 or CERS6 or CERS1. PMID 17713573, 1317856, 9655376. KEGG R01496.
- ATP + sphingosine -> ADP + H+ + sphingosine-1-phosphate in the cytosol. MAR00773 (EC 2.7.1.91), encoded by SPHK2 or DBP or SPHK1. PMID 10947957, 10751414, 10802064, 11410609, 2061324. KEGG R01926; MetaNetX MNXR104485, MNXR107234. Closed in the default model.
- H2O + sphingosine-1-phosphate -> Pi + sphingosine in the cytosol. MAR00775 (EC 3.1.3.4), encoded by PLPP1 or LPIN2 or LPIN3 or LPIN1 or PLPP2 or PLPP3. PMID 9705349. KEGG R06521; MetaNetX MNXR124367. Closed in the default model.
- sphingosine-1-phosphate -> ethanolamine-phosphate + hexadecenal in the cytosol. MAR00779 (EC 4.1.2.27), encoded by SGPL1. PMID 18558101, 11018465, 2061324, 5432798. KEGG R06516; MetaNetX MNXR104367, MNXR110314.
- ethanolamine-phosphate + hexadecanal -> sphinganine-1-phosphate in the cytosol. MAR00748 (EC 4.1.2.27), encoded by SGPL1. PMID 8558101, 11018465, 2061324, 5432798. KEGG R02464; MetaNetX MNXR104365.
- H+ + hexadecenal + NADPH -> hexadecanal + NADP+ in the cytosol. MAR00781 (EC 1.3.1.27), no gene assigned. KEGG R02463; MetaNetX MNXR105474, MNXR107525.
- ATP + ceramide pool -> ADP + ceramide-1P pool + H+ in the cytosol. MAR00760 (EC 2.7.1.138), encoded by CERK. PMID 11956206. KEGG R01495; MetaNetX MNXR124175.
- ceramide-1P pool + H2O -> ceramide pool + Pi in the cytosol. MAR00767 (EC 3.1.3.4), encoded by PLPP1 or LPIN2 or PLPPR2 or PLPPR4 or PLPPR3 or LPIN3 or LPIN1 or PLPP2 or PLPP5 or PLPP3 or PLPP4. PMID 8403799. KEGG R06522.
- ceramide pool + UDP-glucose -> glucosylceramide pool + H+ + UDP in the cytosol. MAR00761 (EC 2.4.1.80), encoded by UGCG. PMID 10856719. KEGG R01497. Closed in the default model.
- glucosylceramide pool + H2O -> ceramide pool + glucose in the cytosol. MAR00762 (EC 3.2.1.45), encoded by GBA2 or GBA1 or GBA3. PMID 12133002, 4475632, 5810070. KEGG R01498; MetaNetX MNXR124211. Closed in the default model.
- ceramide pool [extracellular] <-> ceramide pool [cytosol]. Ceramide Diffusion, no gene assigned.
- H2O + SM pool -> sphingosylphosphorylcholine + fatty acid pool in the cytosol. MAR08245, no gene assigned. MetaNetX MNXR104486. Closed in the default model.
- H2O + sphingosylphosphorylcholine -> H+ + phosphocholine + sphingosine in the cytosol. MAR08246 (EC 3.1.4.12), encoded by SMPD3 or SMPD2 or SMPD4 or SMPD1 or ENPP7. MetaNetX MNXR104451. Closed in the default model.
- dihydroceramide pool + NADP+ -> ceramide pool + H+ + NADPH in the cytosol. MAR08219, encoded by DEGS1 or DEGS2. MetaNetX MNXR97396.
- dihydroceramide pool + FAD -> ceramide pool + FADH2 in the cytosol. MAR08220, encoded by DEGS1 or DEGS2. MetaNetX MNXR97397. Closed in the default model.
- dihydroceramide pool + H+ + NADH + O2 -> ceramide pool + 2 H2O + NAD+ in the cytosol. RE2675C, no gene assigned. PMID 10722759, 10880336, 11937514, 8449895. MetaNetX MNXR103716. Closed in the default model.
- CDP-choline + ceramide pool -> CMP + H+ + SM pool in the endoplasmic reticulum. MAR00763 (EC 2.7.8.3), no gene assigned. PMID 10856719, 13610834. Closed in the default model.
- H2O + sphingosine-1-phosphate -> Pi + sphingosine in the extracellular. MAR00783 (EC 3.1.3.4), encoded by PLPP1 or PLPP2 or PLPP3. PMID 9705349. KEGG R06521; MetaNetX MNXR124944. Closed in the default model.
- glucosylceramide pool + UDP-galactose -> H+ + LacCer pool + UDP in the Golgi apparatus. MAR08147 (EC 2.4.1.-), encoded by B3GNT3. KEGG R03354; MetaNetX MNXR96197. Closed in the default model.
- LacCer pool + UDP-galactose -> globotriaosylceramide + H+ + UDP in the Golgi apparatus. MAR08148 (EC 2.4.1.228), encoded by A4GALT. KEGG R05960; MetaNetX MNXR95128.
- globotriaosylceramide + UDP-N-acetyl-D-galactosamine -> globoside + H+ + UDP in the Golgi apparatus. MAR08149 (EC 2.4.1.79), encoded by B3GALNT1. KEGG R05962; MetaNetX MNXR96155.
- globoside + UDP-galactose -> galactosylgloboside + H+ + UDP in the Golgi apparatus. MAR08150 (EC 2.4.1.-), encoded by B3GALT5. Rhea 41997, 41996; MetaNetX MNXR96165.
- galactosylgloboside + UDP-N-acetylglucosamine -> glcnac-gal-globoside + H+ + UDP in the Golgi apparatus. MAR08151 (EC 2.4.1.-), encoded by B3GNT3. MetaNetX MNXR96188. Closed in the default model.
- glcnac-gal-globoside + UDP-galactose -> gal-glcnac-gal-globoside + H+ + UDP in the Golgi apparatus. MAR08152 (EC 2.4.1.-), encoded by B3GNT3. MetaNetX MNXR96190. Closed in the default model.
- CMP-N-acetylneuraminate + galactosylgloboside -> CMP + H+ + sialyl-galactosylgloboside in the Golgi apparatus. MAR08155 (EC 2.4.99.4), encoded by ST3GAL1 or ST3GAL4 or ST3GAL2. MetaNetX MNXR104389.
- CMP-N-acetylneuraminate + sialyl-galactosylgloboside -> CMP + H+ + sialyl(1,3)-sialyl(2,6)-galactosylgloboside in the Golgi apparatus. MAR08156 (EC 2.4.99.-), encoded by ST6GALNAC2. MetaNetX MNXR104555.
- CMP-N-acetylneuraminate + sialyl-galactosylgloboside -> CMP + H+ + sialyl(2,3)-sialyl(2,6)-galactosylgloboside in the Golgi apparatus. MAR08159 (EC 2.4.99.-), encoded by ST6GALNAC2. MetaNetX MNXR104557.
- CMP-N-acetylneuraminate + sialyl-galactosylgloboside -> CMP + disialylgalactosylgloboside + H+ in the Golgi apparatus. MAR08162 (EC 2.4.99.8), encoded by ST8SIA1. MetaNetX MNXR104576.
- galactosylgloboside + GDP-L-fucose -> fucosyl-galactosylgloboside + GDP + H+ in the Golgi apparatus. MAR08221 (EC 2.4.1.69), encoded by FUT1 or FUT2. MetaNetX MNXR99723. Closed in the default model.
- globoside + N-acetylgalactosamine -> beta-GalNAc-globoside + H2O in the Golgi apparatus. MAR08194 (EC 2.4.1.-), encoded by B3GNT3. MetaNetX MNXR96192. Closed in the default model.
- globoside + UDP-N-acetyl-D-galactosamine -> alpha-GalNAc-globoside + H+ + UDP in the Golgi apparatus. MAR08198 (EC 2.4.1.88), encoded by GBGT1. MetaNetX MNXR100058.
- globotriaosylceramide + UDP-galactose -> galthcrm heparan sulfate + H+ + UDP in the Golgi apparatus. MAR08249 (EC 2.4.1.-), encoded by B3GNT3. MetaNetX MNXR96185. Closed in the default model.
- galthcrm heparan sulfate + UDP-galactose -> galgalthcrm heparan sulfate + H+ + UDP in the Golgi apparatus. MAR08250 (EC 2.4.1.-), encoded by B3GNT3. MetaNetX MNXR96186. Closed in the default model.
- galgalthcrm heparan sulfate + UDP-galactose -> galgalgalthcrm heparan sulfate + H+ + UDP in the Golgi apparatus. MAR08251 (EC 2.4.1.-), encoded by B3GNT3. MetaNetX MNXR96187. Closed in the default model.
- LacCer pool + UDP-N-acetyl-D-galactosamine -> GA2 + H+ + UDP in the Golgi apparatus. MAR08165 (EC 2.4.1.92), encoded by B4GALNT1. KEGG R05938; MetaNetX MNXR99980. Closed in the default model.
- GA2 + UDP-galactose -> GA1 + H+ + UDP in the Golgi apparatus. MAR08166 (EC 2.4.1.62), encoded by B3GALT4. KEGG R05956; MetaNetX MNXR96157.
- CMP-N-acetylneuraminate + GA1 -> CMP + GM1b + H+ in the Golgi apparatus. MAR08167 (EC 2.4.99.4), encoded by ST3GAL1 or ST3GAL4 or ST3GAL2. KEGG R05957; MetaNetX MNXR104543.
- CMP-N-acetylneuraminate + GM1b -> CMP + GD1alpha + H+ in the Golgi apparatus. MAR08168 (EC 2.4.99.-, 2.4.99.7), encoded by ST6GALNAC5 or ST6GALNAC4 or ST6GALNAC6 or ST6GALNAC3. MetaNetX MNXR104571.
- CMP-N-acetylneuraminate + GD1alpha -> CMP + GT1aalpha + H+ in the Golgi apparatus. MAR08169 (EC 2.4.99.-), encoded by ST6GALNAC2. MetaNetX MNXR104563.
- CMP-N-acetylneuraminate + GT1aalpha -> CMP + GQ1balpha + H+ in the Golgi apparatus. MAR08170 (EC 2.4.99.-), encoded by ST6GALNAC2. MetaNetX MNXR104565.
- CMP-N-acetylneuraminate + GM1b -> CMP + GD1c + H+ in the Golgi apparatus. MAR08171 (EC 2.4.99.-), encoded by ST8SIA5. PMID 9199191. KEGG R05958; MetaNetX MNXR104586. Closed in the default model.
- CMP-N-acetylneuraminate + GA2 -> CMP + GM2alpha + H+ in the Golgi apparatus. MAR08172 (EC 2.4.99.-), encoded by ST6GALNAC2. MetaNetX MNXR104559.
- GM2alpha + UDP-galactose -> GM1alpha + H+ + UDP in the Golgi apparatus. MAR08173 (EC 2.4.1.-), encoded by B3GNT3. MetaNetX MNXR96193.
- CMP-N-acetylneuraminate + GM1alpha -> CMP + GD1beta + H+ in the Golgi apparatus. MAR08174 (EC 2.4.99.-), encoded by ST6GALNAC2. MetaNetX MNXR104561.
- CMP-N-acetylneuraminate + LacCer pool -> CMP + GM3 + H+ in the Golgi apparatus. MAR08184 (EC 2.4.99.9), encoded by ST3GAL5. KEGG R05937; MetaNetX MNXR104391.
- CMP-N-acetylneuraminate + GM3 -> CMP + GD3 + H+ in the Golgi apparatus. MAR08179, encoded by ST8SIA1. KEGG R05940; MetaNetX MNXR104578.
- CMP-N-acetylneuraminate + GD3 -> CMP + GT3 + H+ in the Golgi apparatus. MAR08180 (EC 2.4.99.-), encoded by ST8SIA5. PMID 9199191. KEGG R05947; MetaNetX MNXR104580.
- GT3 + UDP-N-acetyl-D-galactosamine -> GT2 + H+ + UDP in the Golgi apparatus. MAR08192 (EC 2.4.1.92), encoded by B4GALNT1. KEGG R05952; MetaNetX MNXR99995.
- GT2 + UDP-galactose -> GT1c + H+ + UDP in the Golgi apparatus. MAR08187 (EC 2.4.1.62), encoded by B3GALT4. KEGG R05953; MetaNetX MNXR96163.
- CMP-N-acetylneuraminate + GT1c -> CMP + GQ1c + H+ in the Golgi apparatus. MAR08176 (EC 2.4.99.-), encoded by ST6GALNAC2. KEGG R05954; MetaNetX MNXR104567.
- CMP-N-acetylneuraminate + GQ1c -> CMP + GP1c + H+ in the Golgi apparatus. MAR08177 (EC 2.4.99.-), encoded by ST8SIA5. PMID 1606358. MetaNetX MNXR104569. Closed in the default model.
- CMP-N-acetylneuraminate + GQ1c -> CMP + GP1calpha + H+ in the Golgi apparatus. MAR08183 (EC 2.4.99.-), encoded by ST8SIA5. MetaNetX MNXR104588.
- acetyl-CoA + GT3 -> 9-O-acetylated-GT3 + CoA in the Golgi apparatus. MAR08228, encoded by SLC33A1. MetaNetX MNXR99623. Closed in the default model.
- GD3 + UDP-N-acetyl-D-galactosamine -> GD2 + H+ + UDP in the Golgi apparatus. MAR08191 (EC 2.4.1.92), encoded by B4GALNT1. KEGG R05946; MetaNetX MNXR99985.
- GD2 + UDP-galactose -> GD1b + H+ + UDP in the Golgi apparatus. MAR08186 (EC 2.4.1.62), encoded by B3GALT4. KEGG R05948; MetaNetX MNXR96161.
- CMP-N-acetylneuraminate + GD1b -> CMP + GT1b + H+ in the Golgi apparatus. MAR08189 (EC 2.4.99.4), encoded by ST3GAL1 or ST3GAL4 or ST3GAL2. KEGG R05949; MetaNetX MNXR104547.
- CMP-N-acetylneuraminate + GT1b -> CMP + GQ1balpha + H+ in the Golgi apparatus. MAR08178 (EC 2.4.99.-), encoded by ST6GALNAC6. KEGG R05951; MetaNetX MNXR104574.
- CMP-N-acetylneuraminate + GT1b -> CMP + GQ1b + H+ in the Golgi apparatus. MAR08181 (EC 2.4.99.-), encoded by ST8SIA5. PMID 9199191. KEGG R05950; MetaNetX MNXR104582. Closed in the default model.
- acetyl-CoA + GD3 -> 9-O-acetylated-GD3 + CoA in the Golgi apparatus. MAR08226, encoded by SLC33A1. MetaNetX MNXR100038. Closed in the default model.
- GM3 + UDP-N-acetyl-D-galactosamine -> GM2 + H+ + UDP in the Golgi apparatus. MAR08190 (EC 2.4.1.92), encoded by B4GALNT1. KEGG R05939; MetaNetX MNXR99982. Closed in the default model.
- GM2 + UDP-galactose -> GM1 + H+ + UDP in the Golgi apparatus. MAR08185 (EC 2.4.1.62), encoded by B3GALT4. KEGG R05941; MetaNetX MNXR96159.
- CMP-N-acetylneuraminate + GM1 -> CMP + GD1a + H+ in the Golgi apparatus. MAR08188 (EC 2.4.99.4), encoded by ST3GAL1 or ST3GAL4 or ST3GAL2. KEGG R05942; MetaNetX MNXR104545.
- CMP-N-acetylneuraminate + GD1a -> CMP + GT1aalpha + H+ in the Golgi apparatus. MAR08175 (EC 2.4.99.-), encoded by ST6GALNAC6. KEGG R05945; MetaNetX MNXR104573.
- CMP-N-acetylneuraminate + GD1a -> CMP + GT1a + H+ in the Golgi apparatus. MAR08182 (EC 2.4.99.-), encoded by ST8SIA5. PMID 9199191. KEGG R05943; MetaNetX MNXR104584. Closed in the default model.
- beta-GalNAc-globoside + H+ + UDP -> globoside + UDP-N-acetyl-D-galactosamine in the lysosome. MAR08197, no gene assigned. MetaNetX MNXR101901. Closed in the default model.
- alpha-GalNAc-globoside + H+ + UDP -> globoside + UDP-N-acetyl-D-galactosamine in the lysosome. MAR08201 (EC 3.2.1.49), encoded by NAGA. MetaNetX MNXR100055.
- H2O + LacCer pool -> galactose + glucosylceramide pool in the lysosome. MAR00786 (EC 3.2.1.23), encoded by LCT and GLB1L and GLB1 and TMPPE. KEGG R03355; MetaNetX MNXR124161. Closed in the default model.
- D-galactosyl-N-acylsphingosine + PAPS -> H+ + PAP + sulfatide galactocerebroside in the Golgi apparatus. MAR08206 (EC 2.8.2.11), encoded by GAL3ST1. MetaNetX MNXR99929. Closed in the default model.
- H2O + sulfatide galactocerebroside -> D-galactosyl-N-acylsphingosine + H+ + sulfate in the lysosome. MAR08209, encoded by ARSA. MetaNetX MNXR95959. Closed in the default model.
- D-galactosyl-N-acylsphingosine + H2O -> ceramide pool + galactose in the lysosome. MAR08210 (EC 3.2.1.46), encoded by GALC. KEGG R03617; MetaNetX MNXR99966.
- ceramide pool + H2O -> sphingosine + fatty acid pool in the lysosome. MAR08211, encoded by ASAH1. KEGG R01494; MetaNetX MNXR96040.
- digalactosylceramide + PAPS -> digalactosylceramidesulfate + H+ + PAP in the Golgi apparatus. MAR08212 (EC 2.8.2.11), encoded by GAL3ST1. KEGG R05105; MetaNetX MNXR99929. Closed in the default model.
- digalactosylceramide + H2O -> D-galactosyl-N-acylsphingosine + galactose in the lysosome. MAR08217 (EC 3.2.1.22), encoded by GLA. KEGG R04019; MetaNetX MNXR100150. Closed in the default model.
- acetyl-CoA + GD3 -> 9-O-acetylated-GD3 + CoA in the cytosol. MAR08224, encoded by SLC33A1. MetaNetX MNXR100038.
- acetyl-CoA + GT3 -> 9-O-acetylated-GT3 + CoA in the cytosol. MAR08227, encoded by SLC33A1. MetaNetX MNXR100040.
- H2O + sphinganine-1-phosphate -> Pi + sphinganine in the endoplasmic reticulum. MAR08233 (EC 3.1.3.-), encoded by SGPP1. KEGG R06520; MetaNetX MNXR104280.
- H2O + sphingosine-1-phosphate -> Pi + sphingosine in the endoplasmic reticulum. MAR08235 (EC 3.1.3.-), encoded by SGPP1. KEGG R06521; MetaNetX MNXR104282.
- H2O + sphingosine-1-phosphate -> ethanolamine-phosphate + H+ + palmitate in the endoplasmic reticulum. MAR08238 (EC 4.1.2.27), encoded by SGPL1. MetaNetX MNXR104366.
- ceramide pool + UDP-glucose -> glucosylceramide pool + H+ + UDP in the endoplasmic reticulum. MAR08248 (EC 2.4.1.80), encoded by UGCG. KEGG R01497; MetaNetX MNXR105082. Closed in the default model.
- glucosylceramide pool + UDP-galactose -> H+ + LacCer pool + UDP in the endoplasmic reticulum. MAR00765 (EC 2.4.1.-), encoded by GLT8D1 or B4GALT7 or PIGV or PIGB or POMGNT1 or B4GALT1 or UGGT2 or GALNTL5 or GALNT7 or B4GALT2 or A4GNT or B4GALT6 or PIGZ or GLT8D2 or B4GALT4 or GCNT7 or STT3A or UGGT1 or B4GALNT3 or PIGM or OGT or GBGT1 or B3GNT7 or B4GALT5 or B4GALT3 or B3GALT2 or B3GALNT2 or POGLUT1 or STT3B or B4GALNT2 or MGAT5B or B3GNT2 or B3GALT1 or FUT9 or POFUT3 or QTGAL or B3GNT4 or B3GNT5 or B3GNT8 or B3GNT3 or FUT7 or B4GALNT4 or B3GALT5 or B3GLCT or ALG1L1P or FUT4 or POFUT4 or B3GNT6 or GLT6D1 or MGAT4D or B3GNT9 or ALG1L2. PMID 10856719. KEGG R03354.
- UDP-N-acetyl-D-galactosamine + Galactosyl Glucosyl Ceramide -> GA2 + H+ + UDP in the Golgi apparatus. Beta-1, 4 N-Acetylgalactosaminyltransferase (EC 2.4.1.92), encoded by B4GALNT1. PMID 1601877, 8702839. MetaNetX MNXR99976.
- H2O + Ganglioside Gm1 -> galactose + GM2 in the lysosome. Beta-Galactosidase, Lysosomal, encoded by CTSA or GALNS or GLB1 or GM2A or PSAP or NEU1. Closed in the default model.
- GM2 + H2O -> GM3 + N-acetylgalactosamine in the lysosome. Hexosaminidase A, Lysosomal, encoded by HEXB and GM2A and HEXA.
- GM3 + H2O -> N-acetylneuraminate + Galactosyl Glucosyl Ceramide in the lysosome. Sialidase, Lysosomal (Neu1), encoded by CTSA and GALNS and GLB1 and NEU1.
- H2O + GA1 -> galactose + GA2 in the lysosome. Beta-Galactosidase, Lysosomal, encoded by CTSA or GALNS or GLB1 or GM2A or PSAP or NEU1.
- H2O + GA2 -> N-acetylgalactosamine + Galactosyl Glucosyl Ceramide in the lysosome. Hexosaminidase A;Lysosomal Or Hexosaminidase B;Lysosomal, encoded by (HEXB and GM2A and HEXA) or (HEXB and GM2A).
- H2O + GD1b -> galactose + GD2 in the lysosome. Beta-Galactosidase, Lysosomal, encoded by GLB1.
- H2O + GD2 -> N-acetylgalactosamine + GD3 in the lysosome. Hexosaminidase A, Lysosomal, encoded by HEXB and HEXA.
- globotriaosylceramide + H2O -> galactose + Galactosyl Glucosyl Ceramide in the lysosome. Alpha-Galactosidase, Lysosomal, encoded by GLA and PSAP. Closed in the default model.
- GD1a + H2O -> N-acetylneuraminate + Ganglioside Gm1 in the cytosol. Sialidase, Cytosol (Neu2), encoded by NEU2. Closed in the default model.
- H2O + Ganglioside Gm1 -> GA1 + N-acetylneuraminate in the cytosol. Sialidase, Cytosol (Neu2), encoded by NEU2.
- GD1b + H2O -> N-acetylneuraminate + Ganglioside Gm1 in the cytosol. Sialidase, Cytosol (Neu2), encoded by NEU2.
- GD1c + H2O -> N-acetylneuraminate + GM1b in the extracellular. Sialidase, Plasma Membrane (Neu3), no gene assigned. Closed in the default model.
- H2O + GM1b -> N-acetylneuraminate + GA1 in the extracellular. Sialidase, Plasma Membrane (Neu3), encoded by NEU3.
- H2O + GD1a -> N-acetylneuraminate + Ganglioside Gm1 in the extracellular. Sialidase, Plasma Membrane (Neu3), encoded by NEU3.
- GQ1b + H2O -> N-acetylneuraminate + GT1b in the extracellular. Sialidase, Plasma Membrane (Neu3), encoded by NEU3.
- H2O + GT1b -> N-acetylneuraminate + GD1b in the extracellular. Sialidase, Plasma Membrane (Neu3), encoded by NEU3.
- H2O + GD1b -> N-acetylneuraminate + Ganglioside Gm1 in the extracellular. Sialidase, Plasma Membrane (Neu3), encoded by NEU3.
- H2O + GD2 -> GM2 + N-acetylneuraminate in the extracellular. Sialidase, Plasma Membrane (Neu3), encoded by NEU3.
- H2O + GM2 -> N-acetylgalactosamine + GM3 in the extracellular. Hexosaminidase A, Plasma Membrane, encoded by HEXB and GM2A and HEXA.
- H2O + GM3 -> N-acetylneuraminate + Galactosyl Glucosyl Ceramide in the extracellular. Sialidase, Plasma Membrane (Neu3), encoded by NEU3.
- H2O + Galactosyl Glucosyl Ceramide -> galactose + glucosylceramide pool in the extracellular. Beta-Galactosidase, Plasma Membrane, encoded by GLB1.
- galactose + glucosylceramide pool -> H2O + LacCer pool in the extracellular. MAR00766 (EC 3.2.1.23), encoded by LCT or GLB1L or GLB1. PMID 12133002, 4475632, 5810070. Closed in the default model.
- glucosylceramide pool + H2O -> glucose + ceramide pool in the extracellular. Beta-Glucosidase, Plasma Membrane (Gba2), encoded by GBA2. Closed in the default model.
- PC-LD pool + ceramide pool -> SM pool + 1,2-diacylglycerol-LD-PC pool in the extracellular. Sphingomyelin Synthase 2, encoded by SGMS2.
- GM3 + CMP-N-acetylneuraminate -> CMP + H+ + GD3 in the extracellular. Alpha-N-Acetylneuraminate Alpha-2, 8-Sialyltransferase, encoded by ST8SIA4.
- H2O + GD3 -> N-acetylneuraminate + GM3 in the extracellular. Sialidase, Plasma Membrane (Neu3), encoded by NEU3.
- ceramide pool + PC-LD pool -> SM pool + 1,2-diacylglycerol-LD-PC pool in the Golgi apparatus. MAR00735 (EC 2.7.8.27), encoded by SGMS2 or SGMS1. PMID 17449912, 14976195, 14685263, 4339164, 4817756. KEGG R08969; MetaNetX MNXR124952.
- H2O + SM pool -> ceramide pool + H+ + phosphocholine in the Golgi apparatus. MAR08242 (EC 3.1.4.12), encoded by SMPD3. KEGG R02541; MetaNetX MNXR104449. Closed in the default model.
- ceramide pool + PC-LD pool -> SM pool + 1,2-diacylglycerol-LD-PC pool in the nucleus. Sphingomyelin Synthase, no gene assigned. Closed in the default model.
- H2O + SM pool -> H+ + ceramide pool + phosphocholine in the nucleus. Neutral Sphingomyelinase, encoded by SMPD3. Closed in the default model.